AGORA2 Porphyromonas asaccharolytica DSM 20707: Vitamin B2 metabolism
Organism: Porphyromonas asaccharolytica DSM 20707
12 reactions and 13 genes.
Reactions are grouped by the subsystem they have in other AGORA2 strains.

1. 3,4-Dihydroxy-2-butanone-4-phosphate synthase, EC 4.1.99.12
   D-ribulose 5-phosphate(2-) -> 3,4-dihydroxy-2-butanone 4-phosphate + Formate + H+  (cytoplasm)
   Genes: 879243.3."1084_6.peg or 879243.3.1528_7".peg

2. riboflavin synthase, EC 2.5.1.9
   4-(1-D-Ribitylamino)-5-aminouracil + 3,4-dihydroxy-2-butanone 4-phosphate -> 6,7-Dimethyl-8-(1-D-ribityl)lumazine + 2 H2O + phosphate  (cytoplasm)
   Genes: 879243.3.37_8.peg

3. riboflavin synthase, EC 2.5.1.9
   2 6,7-Dimethyl-8-(1-D-ribityl)lumazine -> 4-(1-D-Ribitylamino)-5-aminouracil + Riboflavin  (cytoplasm)
   Genes: 879243.3.815_10.peg

4. Riboflavin Kinase, EC 2.7.1.26
   ATP + Riboflavin -> ADP + FMN + H+  (cytoplasm)
   Genes: 879243.3.1358_17_19.peg

5. FMN Adenylyltransferase, EC 2.7.7.2
   ATP + FMN + H+ -> FAD + Diphosphate  (cytoplasm)
   Genes: 879243.3.1358_17_19.peg

6. GTP cyclohydrolase II, EC 3.5.4.25
   GTP + 3 H2O -> 2,5-Diamino-6-hydroxy-4-(5-phosphoribosylamino)-pyrimidine + Formate + 2 H+ + Diphosphate  (cytoplasm)
   Genes: 879243.3.1528_7.peg

7. diaminohydroxyphosphoribosylaminopyrimidine deaminase, EC 3.5.4.26
   2,5-Diamino-6-hydroxy-4-(5-phosphoribosylamino)-pyrimidine + H2O + H+ -> 5-Amino-6-(5-phosphoribosylamino)uracil + Ammonium  (cytoplasm)
   Genes: g.3543.peg.267 and g.3543.peg.267

8. 5-amino-6-(5-phosphoribosylamino)uracil reductase, EC 1.1.1.193
   5-Amino-6-(5-phosphoribosylamino)uracil + H+ + NADPH -> 5-Amino-6-(5-phosphoribitylamino)uracil + NADP+  (cytoplasm)
   Genes: 879243.3.220_2_5.peg

9. GTP cyclohydrolase II (25drapp), EC 3.5.4.25
   GTP + 3 H2O -> 2,5-Diamino-6-(ribosylamino)-4-(3H)-pyrimidinone 5-phosphate + Formate + 2 H+ + Diphosphate  (cytoplasm)
   Genes: 879243.3.peg.1528

10. diaminohydroxyphosphoribosylaminopryrimidine deaminase (25drapp), EC 3.5.4.26
   2,5-Diamino-6-(ribosylamino)-4-(3H)-pyrimidinone 5-phosphate + H2O + H+ -> 5-Amino-6-(5-phosphoribosylamino)uracil + Ammonium  (cytoplasm)
   Genes: 879243.3.220_2_5.peg

11. GTP diphosphokinase, EC 2.7.6.5
   ATP + GTP -> AMP + Guanosine 3-diphosphate 5-triphosphate + H+  (cytoplasm)
   Genes: g.3543.peg.1098 or g.3543.peg.969

12. 5-Nucleotidase (dTMP), EC 3.1.3.35, 3.1.3.5, 3.1.3.89
   H2O + NMN -> phosphate + N-Ribosylnicotinamide  (cytoplasm)
   Genes: g.3543.peg.325 or g.3543.peg.300

Genes: 879243.3.220_2_5.peg, 879243.3."1084_6.peg, 879243.3.1528_7".peg, g.3543.peg.267, 879243.3.1358_17_19.peg, 879243.3.1528_7.peg, 879243.3.peg.1528, g.3543.peg.1098, g.3543.peg.969, g.3543.peg.325, g.3543.peg.300, 879243.3.37_8.peg, 879243.3.815_10.peg